TRUNC_100 (petemeng/metagenomics-best-practices): ammonia assimilation cycle II
Organism: an organism or community that the file does not name
4 reactions and 3 genes.

- H2O + NADP + L-Glutamate ⇌ H+ + NH3 + NADPH + 2-Oxoglutarate in the cytosol. L-Glutamate:NADP+ oxidoreductase (deaminating) (EC 1.4.1.4), encoded by TRUNC_100__k141_13204_32 or TRUNC_100__k141_52675_30. KEGG R00248; MetaNetX MNXR100086.
- NH3 + ATP + L-Glutamate → H+ + ADP + Phosphate + L-Glutamine in the cytosol. L-Glutamate:ammonia ligase (ADP-forming) (EC 6.3.1.2), encoded by TRUNC_100__k141_21924_54. KEGG R00253; MetaNetX MNXR100024.
- NH3 + ATP + Undecaprenyl-diphospho-N-acetylmuramoyl-(N-acetylglucosamine)-L-alanyl-D-glutamyl-L-lysyl-D-alanyl-D-alanine → H+ + ADP + Phosphate + Undecaprenyl-diphospho-N-acetylmuramoyl-(N-acetylglucosamine)-L-alanyl-D-glutaminyl-L-lysyl-D-alanyl-D-alanine in the cytosol. glutamine synthetase, putative (EC 6.3.1.2), encoded by TRUNC_100__k141_21924_54.
- NH3 + ATP + Undecaprenyl-diphospho-N-acetylmuramoyl--N-acetylglucosamine-L-ala-D-glu-meso-2-6-diaminopimeloyl-D-ala-D-ala → H+ + ADP + Phosphate + Undecaprenyl-diphospho-N-acetylmuramoyl-(N-acetylglucosamine)-L-alanyl-D-glutaminyl-meso-2,6-diaminopimeloyl-D-alanyl-D-alanine in the cytosol. glutamine synthetase, putative (EC 6.3.1.2), encoded by TRUNC_100__k141_21924_54.

Genes: TRUNC_100__k141_13204_32, TRUNC_100__k141_52675_30, TRUNC_100__k141_21924_54